. (ModelSEED/MicrobiomeNotebooks): Arginine and proline metabolism
Organism: an organism or community that the file does not name
26 reactions and 21 genes.
The model file names no subsystems; reactions are grouped by the subsystem or pathway that their identifiers have in BiGG, VMH, KEGG or MetaCyc, so a group may be only a fragment of its pathway.

1. carbamoyl-phosphate:N2-succinyl-L-ornithine carbamoyltransferase, EC 2.1.3.11
   H+ + Carbamoylphosphate + N2-Succinyl-L-ornithine → Phosphate + N-Succinyl-L-citrulline  (cytosol)
   Genes: OHCFJE_09385

2. Proline dehydrogenase, EC 1.5.99.8
   FAD + L-Proline ⇌ FADH2 + 1-Pyrroline-5-carboxylate  (cytosol)
   Genes: OHCFJE_19370

3. L-Proline:NADP+ 5-oxidoreductase, EC 1.5.1.2
   NADP + L-Proline ⇌ NADPH + 2 H+ + 1-Pyrroline-5-carboxylate  (cytosol)
   Genes: OHCFJE_08705

4. L-Proline:NAD+ 5-oxidoreductase, EC 1.5.1.2
   NAD + L-Proline ⇌ NADH + 2 H+ + 1-Pyrroline-5-carboxylate  (cytosol)
   Genes: OHCFJE_08705

5. 4-Guanidinobutanamide amidohydrolase, EC 3.5.1.4
   H2O + 4-Guanidinobutanamide → NH3 + 4-Guanidinobutanoate  (cytosol)
   Genes: OHCFJE_12330 or OHCFJE_17375

6. L-arginine carboxy-lyase (agmatine-forming), EC 4.1.1.19
   L-Arginine + H+ → CO2 + Agmatine  (cytosol)
   Genes: OHCFJE_05030

7. Agmatine iminohydrolase, EC 3.5.3.12
   H2O + Agmatine → NH3 + N-Carbamoylputrescine  (cytosol)
   Genes: OHCFJE_17380

8. N-Carbamoylputrescine amidohydrolase, EC 3.5.1.53
   H2O + 2 H+ + N-Carbamoylputrescine → CO2 + NH3 + Putrescine  (cytosol)
   Genes: OHCFJE_17375

9. putrescine:2-oxoglutarate aminotransferase, EC 2.6.1.29, 2.6.1.82
   2-Oxoglutarate + Putrescine ⇌ L-Glutamate + 4-Aminobutanal  (cytosol)
   Genes: OHCFJE_19060

10. ATP:L-glutamate 5-phosphotransferase, EC 2.7.2.11
   ATP + L-Glutamate → ADP + L-Glutamyl 5-phosphate  (cytosol)
   Genes: OHCFJE_09375

11. L-glutamate-5-semialdehyde:NADP+ 5-oxidoreductase (phosphorylating), EC 1.2.1.41
   NADPH + H+ + L-Glutamyl 5-phosphate → NADP + Phosphate + L-Glutamate5-semialdehyde  (cytosol)
   Genes: OHCFJE_09380

12. L-Ornithine:2-oxo-acid aminotransferase, EC 2.6.1.13
   2-Oxoglutarate + Ornithine ⇌ L-Glutamate + L-Glutamate5-semialdehyde  (cytosol)
   Genes: OHCFJE_12000

13. Acetyl-CoA:L-glutamate N-acetyltransferase, EC 2.3.1.1
   Acetyl-CoA + L-Glutamate → CoA + H+ + N-Acetyl-L-glutamate  (cytosol)
   Genes: OHCFJE_04260 or OHCFJE_06375 or OHCFJE_15475

14. ATP:N-acetyl-L-glutamate 5-phosphotransferase, EC 2.7.2.8
   ATP + N-Acetyl-L-glutamate ⇌ ADP + n-acetylglutamyl-phosphate  (cytosol)
   Genes: OHCFJE_05025

15. N-acetyl-L-glutamate-5-semialdehyde:NADP+ 5-oxidoreductase (phosphrylating), EC 1.2.1.38
   NADPH + H+ + n-acetylglutamyl-phosphate → NADP + Phosphate + 2-Acetamido-5-oxopentanoate  (cytosol)
   Genes: OHCFJE_08695 or OHCFJE_08695

16. L-Glutamate 5-semialdehyde:NAD+ oxidoreductase, EC 1.2.1.88, 1.5.1.12
   H2O + NAD + L-Glutamate5-semialdehyde → NADH + L-Glutamate + 2 H+  (cytosol)
   Genes: OHCFJE_19370

17. L-glutamate 5-semialdehyde dehydratase (spontaneous)
   L-Glutamate5-semialdehyde → H2O + H+ + 1-Pyrroline-5-carboxylate  (cytosol)

18. 4-Aminobutyraldehyde:NAD+ oxidoreductase, EC 1.2.1.3
   H2O + NADP + 4-Aminobutanal → NADPH + 2 H+ + GABA  (cytosol)
   Genes: OHCFJE_03085

19. 4-aminobutanal:NAD+ 1-oxidoreductase, EC 1.2.1.-, 1.2.1.19, 1.2.1.3
   H2O + NAD + 4-Aminobutanal → NADH + 2 H+ + GABA  (cytosol)
   Genes: OHCFJE_03085

20. carboxyspermidine:NADP+ oxidoreductase, EC 1.5.1.-, 1.5.1.43
   NADPH + H+ + Putrescine + L-Aspartate4-semialdehyde ⇌ H2O + NADP + (2S)-2-amino-5-[(3-aminopropyl)amino]pentanoate  (cytosol)
   Genes: OHCFJE_12870

21. carboxyspermidine carboxy-lyase (spermidine-forming), EC 4.1.1.-, 4.1.1.96
   H+ + (2S)-2-amino-5-[(3-aminopropyl)amino]pentanoate → CO2 + Spermidine  (cytosol)
   Genes: OHCFJE_18975

22. L-Arginine amidinohydrolase, EC 3.5.3.1
   H2O + L-Arginine → Ornithine + Urea  (cytosol)
   Genes: OHCFJE_17620

23. N2-Acetyl-L-ornithine amidohydrolase, EC 3.5.1.14, 3.5.1.16
   H2O + N-Acetylornithine ⇌ Acetate + Ornithine  (cytosol)
   Genes: OHCFJE_04150

24. N-acetyl-L-citrulline amidohydrolase, EC 3.5.1.16
   H2O + N-Acetyl-L-citrulline ⇌ Acetate + Citrulline  (cytosol)
   Genes: OHCFJE_04150

25. Carbamoyl-phosphate:L-ornithine carbamoyltransferase, EC 2.1.3.3
   Ornithine + Carbamoylphosphate → Phosphate + H+ + Citrulline  (cytosol)

26. rxn05129
   Phosphocreatine → Phosphate + Creatinine  (cytosol)